Arginine and proline metabolism in Methylibium petroleiphilum PM1
Subsystem of KBase model GCF_000015725.1, a genome-scale metabolic model of Methylibium petroleiphilum PM1. It holds 23 reactions and 21 genes.
The model file names no subsystems; reactions are grouped by the subsystem or pathway that their identifiers have in BiGG, VMH, KEGG or MetaCyc, so a group may be only a fragment of its pathway.

1. N2-Acetyl-L-ornithine:2-oxoglutarate aminotransferase (rxn01637_c0), EC 2.6.1.11
   2-Oxoglutarate + N-Acetylornithine <=> L-Glutamate + 2-Acetamido-5-oxopentanoate  (cytosol)
   Genes: MPE_RS15280

2. ATP:L-glutamate 5-phosphotransferase (rxn00179_c0), EC 2.7.2.11
   ATP + L-Glutamate <=> ADP + L-Glutamyl 5-phosphate  (cytosol)
   Genes: MPE_RS02585

3. L-glutamate-5-semialdehyde:NADP+ 5-oxidoreductase (phosphorylating) (rxn02373_c0), EC 1.2.1.41
   NADPH + H+ + L-Glutamyl 5-phosphate => NADP + Phosphate + L-Glutamate5-semialdehyde  (cytosol)
   Genes: MPE_RS01335

4. L-glutamate 5-semialdehyde dehydratase (spontaneous) (rxn02374_c0)
   L-Glutamate5-semialdehyde => H2O + H+ + 1-Pyrroline-5-carboxylate  (cytosol)

5. L-Proline:NADP+ 5-oxidoreductase (rxn00931_c0), EC 1.5.1.2
   NADP + L-Proline <=> NADPH + 2 H+ + 1-Pyrroline-5-carboxylate  (cytosol)
   Genes: MPE_RS18920

6. L-Proline:NAD+ 5-oxidoreductase (rxn00929_c0), EC 1.5.1.2
   NAD + L-Proline <=> NADH + 2 H+ + 1-Pyrroline-5-carboxylate  (cytosol)
   Genes: MPE_RS18920

7. L-Ornithine:2-oxo-acid aminotransferase (rxn00467_c0), EC 2.6.1.13
   2-Oxoglutarate + Ornithine <=> L-Glutamate + L-Glutamate5-semialdehyde  (cytosol)
   Genes: MPE_RS10660

8. Acetyl-CoA:L-glutamate N-acetyltransferase (rxn00192_c0), EC 2.3.1.1
   Acetyl-CoA + L-Glutamate => CoA + H+ + N-Acetyl-L-glutamate  (cytosol)
   Genes: MPE_RS06915 and MPE_RS13835

9. N2-Acetyl-L-ornithine:L-glutamate N-acetyltransferase (rxn01636_c0), EC 2.3.1.35
   L-Glutamate + N-Acetylornithine <=> Ornithine + N-Acetyl-L-glutamate  (cytosol)
   Genes: MPE_RS13835

10. L-ornithine carboxy-lyase (putrescine-forming) (rxn00470_c0), EC 4.1.1.17
   Ornithine + H+ => CO2 + Putrescine  (cytosol)
   Genes: MPE_RS09695

11. L-ornithine ammonia-lyase (cyclizing; L-proline-forming) (rxn00471_c0), EC 4.3.1.12
   Ornithine => NH3 + L-Proline  (cytosol)
   Genes: MPE_RS07610

12. L-Proline,2-oxoglutarate:oxygen oxidoreductase (4-hydroxylating) (rxn00932_c0), EC 1.14.11.2, 1.14.11.57
   O2 + 2-Oxoglutarate + L-Proline => CO2 + Succinate + trans-4-Hydroxy-L-proline  (cytosol)
   Genes: MPE_RS10540

13. N2-Acetyl-L-ornithine amidohydrolase (rxn00469_c0), EC 3.5.1.14, 3.5.1.16
   H2O + N-Acetylornithine <=> Acetate + Ornithine  (cytosol)
   Genes: MPE_RS03870

14. Carbamoyl-phosphate:L-ornithine carbamoyltransferase (rxn01019_c0), EC 2.1.3.3
   Ornithine + Carbamoylphosphate => Phosphate + H+ + Citrulline  (cytosol)
   Genes: MPE_RS15285

15. ATP:N-acetyl-L-glutamate 5-phosphotransferase (rxn01917_c0), EC 2.7.2.8
   ATP + N-Acetyl-L-glutamate <=> ADP + n-acetylglutamyl-phosphate  (cytosol)
   Genes: MPE_RS02505

16. N-acetyl-L-glutamate-5-semialdehyde:NADP+ 5-oxidoreductase (phosphrylating) (rxn02465_c0), EC 1.2.1.38
   NADPH + H+ + n-acetylglutamyl-phosphate => NADP + Phosphate + 2-Acetamido-5-oxopentanoate  (cytosol)
   Genes: MPE_RS00350

17. 4-Guanidinobutanamide amidohydrolase (rxn02275_c0), EC 3.5.1.4
   H2O + 4-Guanidinobutanamide => NH3 + 4-Guanidinobutanoate  (cytosol)
   Genes: MPE_RS18260

18. L-arginine carboxy-lyase (agmatine-forming) (rxn00405_c0), EC 4.1.1.19
   L-Arginine + H+ => CO2 + Agmatine  (cytosol)
   Genes: MPE_RS09695

19. Agmatine amidinohydrolase (rxn00858_c0), EC 3.5.3.11
   H2O + Agmatine => Urea + Putrescine  (cytosol)
   Genes: MPE_RS09520

20. L-Arginine amidinohydrolase (rxn00394_c0), EC 3.5.3.1
   H2O + L-Arginine => Ornithine + Urea  (cytosol)
   Genes: MPE_RS05415

21. 4-Aminobutyraldehyde:NAD+ oxidoreductase (rxn01459_c0), EC 1.2.1.3
   H2O + NADP + 4-Aminobutanal => NADPH + 2 H+ + GABA  (cytosol)
   Genes: MPE_RS03015 and MPE_RS09615 and MPE_RS12990

22. 4-aminobutanal:NAD+ 1-oxidoreductase (rxn01851_c0), EC 1.2.1.-, 1.2.1.19, 1.2.1.3
   H2O + NAD + 4-Aminobutanal => NADH + 2 H+ + GABA  (cytosol)
   Genes: MPE_RS03015 and MPE_RS09615 and MPE_RS12990

23. Urea-1-carboxylate amidohydrolase (rxn00002_c0), EC 3.5.1.54
   H2O + 3 H+ + Allophanate => 2 CO2 + 2 NH3  (cytosol)
   Genes: MPE_RS03860

Genes: MPE_RS02585, MPE_RS06915, MPE_RS13835, MPE_RS09695, MPE_RS07610, MPE_RS15280, MPE_RS18260, MPE_RS02505, MPE_RS05415, MPE_RS18920, MPE_RS03870, MPE_RS09520, MPE_RS03015, MPE_RS09615, MPE_RS12990, MPE_RS10540, MPE_RS01335, MPE_RS10660, MPE_RS00350, MPE_RS03860, MPE_RS15285